One subsystem of bin_134 (David-Lee86/min-com-choc), a genome-scale metabolic model of an organism or community that the file does not name: 4 reactions and 2 genes.

reaction | equation | compartment | EC | gene rule | PMID
RXN-12753 | NADH + H2O → (S)-NADHX | cytosol | - | - | -
(6S)-beta-6-Hydroxy-1,4,5,6-tetrahydronicotinamide-adenine- | ATP + (S)-NADHX → H+ + phosphate + NADH + ADP | cytosol | - | bin_134_contig39_9497_10363_+ | -
RXN-12754 | NADH + H2O → (R)-NADHX | cytosol | - | - | -
(6R)-6beta-hydroxy-1,4,5,6-tetrahydronicotinamide-adenine-dinucleotide 6-epimerase | (R)-NADHX → (S)-NADHX | cytosol | - | bin_134_contig584_5764_6564_+ | -

Subsystem: NADH repair